Clostridium difficile 630 (csbl/Jenior_CdifficileGENRE_2021): Reactions with no subsystem (part 2 of 2)
Organism: Clostridioides difficile 630
293 reactions and 152 genes.

reaction | equation | compartment | EC | gene rule | PMID
rxn08976_c: quinone reductase | NADH + H+ + 2-Demethylmenaquinone 8 <=> NAD + 2-Demethylmenaquinol 8 | cytosol | 1.6.5.2, 1.6.5.3 | 272563_._8_._peg_._1886 or 272563_._8_._peg_._2663 | -
rxn02687_c: rxn02687 | NAD + (R)-Mandelate <=> NADH + H+ + Benzoylformate | cytosol | 1.1.1.379, 1.2.1.- | 272563_._8_._peg_._3377 | -
rxn05413_c: 4-methyl-pentanoyl-ACP:malonyl-[acyl-carrier-protein] C-acyltransferase (decarboxylating) | Malonyl-acyl-carrierprotein- + 4-methyl-pentanoyl-ACP => CO2 + ACP + 6-methyl-3-oxo-heptanoyl-ACP | cytosol | 2.3.1.0 | 272563_._8_._peg_._1238 and 272563_._8_._peg_._1243 | -
rxn10284_c: anteisoheptadecanoyl-UDP-glucosyltransferase (monoglucosyl) | UDP-glucose + 1,2-Dianteisoheptadecanoyl-sn-glycerol <=> UDP + Monoglucosyl-1,2 dianteisoheptadecanoylglycerol | cytosol | - | 272563_._8_._peg_._2852 | -
rxn10275_c: anteisoheptadecanoyl-UDP-glucosyltransferase (diglucosyl) | UDP-glucose + Monoglucosyl-1,2 dianteisoheptadecanoylglycerol <=> UDP + Diglucosyl-1,2 dianteisoheptadecanoylglycerol | cytosol | - | 272563_._8_._peg_._2852 | -
rxn08521_c: reduced-riboflavin:NAD+ oxidoreductase | NADH + 2 H+ + Riboflavin <=> NAD + Reduced riboflavin | cytosol | 1.5.1.30, 1.5.1.41 | 272563_._8_._peg_._757 | -
rxn10060_c: NAD kinase (dTTP) | NAD + TTP <=> NADP + H+ + dTDP | cytosol | 2.7.1.23 | 272563_._8_._peg_._1101 | -
rxn12638_c: methionyl aminopeptidase | H2O + gly-pro-L => Glycine + L-Proline | cytosol | - | (272563_._8_._peg_._106 or 272563_._8_._peg_._1673) or 272563_._8_._peg_._1365 or (272563_._8_._peg_._2464 or 272563_._8_._peg_._2607 or 272563_._8_._peg_._2736) | -
rxn05248_c: FACOAL150(anteiso) | ATP + CoA + fa4 => PPi + AMP + fa4coa | cytosol | 6.2.1.3 | 272563_._8_._peg_._3114 | -
rxn08792_c: lactate oxidation | L-Lactate + Ubiquinone-8 => Pyruvate + Ubiquinol-8 | cytosol | 1.1.2.3 | 272563_._8_._peg_._2278 | -
rxn05417_c: 6-methyl-heptanoyl-ACP:malonyl-[acyl-carrier-protein] C-acyltransferase (decarboxylating) | Malonyl-acyl-carrierprotein- + 6-methyl-heptanoyl-ACP => CO2 + ACP + 8-methyl-3-oxo-nonanoyl-ACP | cytosol | 2.3.1.0 | 272563_._8_._peg_._1238 and 272563_._8_._peg_._1243 | -
rxn10256_c: isopentadecanoyl-Diacylglycerol kinase | ATP + 1,2-Diisopentadecanoyl-sn-glycerol => ADP + 1,2-diisopentadecanoyl-sn-glycerol 3-phosphate | cytosol | 2.7.1.107 | 272563_._8_._peg_._2559 | -
rxn10223_c: isopentadecanoyl-phosphatidate cytidylyltransferase | CTP + 1,2-diisopentadecanoyl-sn-glycerol 3-phosphate <=> PPi + H+ + CDP-1,2-diisopentadecanoylglycerol | cytosol | 2.7.7.41 | 272563_._8_._peg_._2247 | -
rxn03848_c: Biuret amidohydrolase | H2O + H+ + Biuret <=> CO2 + NH3 + Urea | cytosol | 3.5.1.84 | 272563_._8_._peg_._1842 or 272563_._8_._peg_._2709 | -
rxn08300_c: diacylglycerol kinase (n-C18:1) | ATP + 1,2-Diacyl-sn-glycerol dioctadec-11-enoyl => ADP + 1,2-dioctadec-11-enoyl-sn-glycerol 3-phosphate | cytosol | 2.7.1.107 | 272563_._8_._peg_._2559 | -
rxn08312_c: CDP-diacylglycerol synthetase (n-C18:1) | CTP + 1,2-dioctadec-11-enoyl-sn-glycerol 3-phosphate <=> PPi + H+ + CDP-1,2-dioctadec-11-enoylglycerol | cytosol | 2.7.7.41 | 272563_._8_._peg_._2247 | -
rxn09562_c: guanylate kinase (GMP:dATP) | H+ + dATP + GMP <=> GDP + dADP | cytosol | - | 272563_._8_._peg_._2713 | -
rxn03282_c: rxn03282 | NAD + 5beta-Cholestane-3alpha,7alpha,26-triol <=> NADH + H+ + 3alpha,7alpha-Dihydroxy-5beta-cholestan-26-al | cytosol | 1.1.1.1 | 272563_._8_._peg_._3111 or 272563_._8_._peg_._3150 or 272563_._8_._peg_._3249 or 272563_._8_._peg_._354 | -
rxn10285_c: isotetradecanoyl-UDP-glucosyltransferase (monoglucosyl) | UDP-glucose + 1,2-Diisotetradecanoyl-sn-glycerol <=> UDP + Monoglucosyl-1,2 diisotetradecanoylglycerol | cytosol | - | 272563_._8_._peg_._2852 | -
rxn10276_c: isotetradecanoyl-UDP-glucosyltransferase (diglucosyl) | UDP-glucose + Monoglucosyl-1,2 diisotetradecanoylglycerol <=> UDP + Diglucosyl-1,2 diisotetradecanoylglycerol | cytosol | - | 272563_._8_._peg_._2852 | -
rxn05371_c: 8-methyl-decanoyl-ACP:malonyl-[acyl-carrier-protein] C-acyltransferase (decarboxylating) | Malonyl-acyl-carrierprotein- + 8-methyl-decanoyl-ACP => CO2 + ACP + 10-methyl-3-oxo-dodecanoyl-ACP | cytosol | 2.3.1.0 | 272563_._8_._peg_._1238 and 272563_._8_._peg_._1243 | -
rxn08798_c: Lysophospholipase L1 (2-acylglycerophosphotidate, n-C14:1) (periplasm) | H2O + 1-tetradec-7-enoyl-sn-glycerol 3-phosphate => 2 H+ + Glycerol-3-phosphate + tetradecenoate | cytosol | 3.1.1.5 | (272563_._8_._peg_._1647 or 272563_._8_._peg_._618) or 272563_._8_._peg_._1645 | -
rxn02584_c: N-Methylhexanamide amidohydrolase | H2O + N-Methylhexanamide <=> Methanamine + Hexanoate | cytosol | 3.5.1.39 | 272563_._8_._peg_._1481 | -
rxn05735_c: aldehyde dehydrogenase (aminoacetaldehyde, NAD) | H2O + NAD + Aminoacetaldehyde => NADH + Glycine + 2 H+ | cytosol | - | 272563_._8_._peg_._2321 | -
rxn01133_c: Acetyl-CoA:maltose O-acetyltransferase | Acetyl-CoA + Maltose => CoA + Acetyl-maltose | cytosol | 2.3.1.79 | 272563_._8_._peg_._911 | -
rxn12643_c: aminopeptidase | H2O + Ala-Leu => L-Alanine + L-Leucine | cytosol | 3.4.13.18 | (272563_._8_._peg_._106 or 272563_._8_._peg_._1673) or 272563_._8_._peg_._1365 or (272563_._8_._peg_._2464 or 272563_._8_._peg_._2607 or 272563_._8_._peg_._2736) | -
rxn05396_c: 9-methyl-decanoyl-ACP:malonyl-[acyl-carrier-protein] C-acyltransferase (decarboxylating) | Malonyl-acyl-carrierprotein- + 9-methyl-decanoyl-ACP => CO2 + ACP + 11-methyl-3-oxo-dodecanoyl-ACP | cytosol | 2.3.1.0 | 272563_._8_._peg_._1238 and 272563_._8_._peg_._1243 | -
rxn05872_c: Secondary_alcohol:NAD+ oxidoreductase | NAD + Secondary alcohol <=> NADH + H+ + Ketone | cytosol | 1.1.1.1 | 272563_._8_._peg_._3111 or 272563_._8_._peg_._3150 or 272563_._8_._peg_._3249 or 272563_._8_._peg_._354 | -
rxn05251_c: FACOAL170(anteiso) | ATP + CoA + fa12 => PPi + AMP + fa12coa | cytosol | 6.2.1.3 | 272563_._8_._peg_._3114 | -
rxn10282_c: stearoyl-UDP-glucosyltransferase (monoglucosyl) | UDP-glucose + 1,2-Diacyl-sn-glycerol dioctadecanoyl <=> UDP + Monoglucosyl-1,2 distearoylglycerol | cytosol | - | 272563_._8_._peg_._2852 | -
rxn10273_c: stearoyl-UDP-glucosyltransferase (diglucosyl) | UDP-glucose + Monoglucosyl-1,2 distearoylglycerol <=> UDP + Diglucosyl-1,2 distearoylglycerol | cytosol | - | 272563_._8_._peg_._2852 | -
rxn00546_c: D-Mannitol-1-phosphate:NAD+ 5-oxidoreductase | NAD + D-mannitol-1-phosphate <=> NADH + H+ + D-fructose-6-phosphate | cytosol | 1.1.1.17 | 272563_._8_._peg_._2448 or 272563_._8_._peg_._2448 | -
rxn04043_c: ADP:D-fructose-6-phosphate 1-phosphotransferase | ADP + D-fructose-6-phosphate <=> AMP + 2 H+ + D-fructose-1,6-bisphosphate | cytosol | 2.7.1.146 | 272563_._8_._peg_._320 | -
rxn00559_c: D-mannose-6-phosphate aldose-ketose-isomerase | D-mannose-6-phosphate <=> D-fructose-6-phosphate | cytosol | 5.3.1.8 | 272563_._8_._peg_._2613 | -
rxn00558_c: D-glucose-6-phosphate aldose-ketose-isomerase | D-glucose-6-phosphate <=> D-fructose-6-phosphate | cytosol | 5.3.1.9 | 272563_._8_._peg_._3438 | -
rxn00550_c: beta-D-fructose-2,6-bisphosphate 2-phosphohydrolase | H2O + D-Fructose 2,6-bisphosphate <=> Phosphate + 2 H+ + D-fructose-6-phosphate | cytosol | 3.1.3.46 | 272563_._8_._peg_._2660 | -
rxn05429_c: 12-methyl-tridecanoyl-ACP:malonyl-[acyl-carrier-protein] C-acyltransferase (decarboxylating) | Malonyl-acyl-carrierprotein- + 12-methyl-tridecanoyl-ACP => CO2 + ACP + 14-methyl-3-oxo-pentadecanoyl-ACP | cytosol | 2.3.1.0 | 272563_._8_._peg_._1238 and 272563_._8_._peg_._1243 | -
rxn06752_c: rxn06752 | H2O + GM2 <=> Neu5Ac + GA2 | cytosol | 3.2.1.18 | 272563_._8_._peg_._409 or 272563_._8_._peg_._856 | -
rxn06394_c: rxn06394 | Neu5Ac + LacCer <=> H2O + GM3 | cytosol | 3.2.1.18 | 272563_._8_._peg_._409 or 272563_._8_._peg_._856 | -
rxn03467_c: rxn03467 | H2O + GT1b <=> Neu5Ac + GD1b | cytosol | 3.2.1.18 | 272563_._8_._peg_._409 or 272563_._8_._peg_._856 | -
rxn06760_c: rxn06760 | Neu5Ac + GM1 <=> H2O + GD1a | cytosol | 3.2.1.18 | 272563_._8_._peg_._409 or 272563_._8_._peg_._856 | -
rxn03185_c: rxn03185 | CMP-N-acetylneuraminate + GD1a <=> CMP + H+ + GT1b | cytosol | 2.4.99.8 | 272563_._8_._peg_._1264 | -
rxn06759_c: rxn06759 | CMP-N-acetylneuraminate + GM1 <=> CMP + H+ + GD1b | cytosol | 2.4.99.8 | 272563_._8_._peg_._1264 | -
rxn10258_c: isohexadecanoyl-Diacylglycerol kinase | ATP + 1,2-Diisohexadecanoyl-sn-glycerol => ADP + 1,2-diisohexadecanoyl-sn-glycerol 3-phosphate | cytosol | 2.7.1.107 | 272563_._8_._peg_._2559 | -
rxn10225_c: isohexadecanoyl-phosphatidate cytidylyltransferase | CTP + 1,2-diisohexadecanoyl-sn-glycerol 3-phosphate <=> PPi + H+ + CDP-1,2-diisohexadecanoylglycerol | cytosol | 2.7.7.41 | 272563_._8_._peg_._2247 | -
rxn08847_c: Lysophospholipase L2 (2-acylglycerophosphoglycerol, n-C14:1) | H2O + 2-Acyl-sn-glycero-3-phosphoglycerol tetradec-7-enoyl => H+ + Glycerophosphoglycerol + tetradecenoate | cytosol | 3.1.1.5 | (272563_._8_._peg_._1647 or 272563_._8_._peg_._618) or 272563_._8_._peg_._1645 | -
rxn08299_c: diacylglycerol kinase (n-C18:0) | ATP + 1,2-Diacyl-sn-glycerol dioctadecanoyl => ADP + 1,2-dioctadecanoyl-sn-glycerol 3-phosphate | cytosol | 2.7.1.107 | 272563_._8_._peg_._2559 | -
rxn08311_c: CDP-diacylglycerol synthetase (n-C18:0) | CTP + 1,2-dioctadecanoyl-sn-glycerol 3-phosphate <=> PPi + H+ + CDP-1,2-dioctadecanoylglycerol | cytosol | 2.7.7.41 | 272563_._8_._peg_._2247 | -
rxn05388_c: 5-methyl-hexanoyl-ACP:malonyl-[acyl-carrier-protein] C-acyltransferase (decarboxylating) | Malonyl-acyl-carrierprotein- + 5-methyl-hexanoyl-ACP => CO2 + ACP + 7-methyl-3-oxo-octanoyl-ACP | cytosol | 2.3.1.0 | 272563_._8_._peg_._1238 and 272563_._8_._peg_._1243 | -
rxn02131_c: Sepiapterin aminohydrolase | H2O + H+ + Sepiapterin <=> NH3 + Xanthopterin-B2 | cytosol | 3.5.4.24 | 272563_._8_._peg_._2830 | -
rxn02737_c: UDPglucosamine 4-epimerase | UDP-glucosamine <=> UDP-galactosamine | cytosol | 5.1.3.16 | 272563_._8_._peg_._2839 | -
rxn05363_c: 4-methyl-hexanoyl-ACP:malonyl-[acyl-carrier-protein] C-acyltransferase (decarboxylating) | Malonyl-acyl-carrierprotein- + 4-methyl-hexanoyl-ACP => CO2 + ACP + 6-methyl-3-oxo-octanoyl-ACP | cytosol | 2.3.1.0 | 272563_._8_._peg_._1238 and 272563_._8_._peg_._1243 | -
rxn08025_c: Arbutin 6-phosphate glucohydrolase | H2O + Arbutin-6P <=> D-glucose-6-phosphate + Quinol | cytosol | 3.2.1.86 | 272563_._8_._peg_._3011 or 272563_._8_._peg_._3223 or 272563_._8_._peg_._3239 or 272563_._8_._peg_._3240 or 272563_._8_._peg_._3259 or 272563_._8_._peg_._3269 or 272563_._8_._peg_._3275 or 272563_._8_._peg_._3281 or 272563_._8_._peg_._409 or 272563_._8_._peg_._856 | -
rxn10283_c: isoheptadecanoyl-UDP-glucosyltransferase (monoglucosyl) | UDP-glucose + 1,2-Diisoheptadecanoyl-sn-glycerol <=> UDP + Monoglucosyl-1,2 diisoheptadecanoylglycerol | cytosol | - | 272563_._8_._peg_._2852 | -
rxn10274_c: isoheptadecanoyl-UDP-glucosyltransferase (diglucosyl) | UDP-glucose + Monoglucosyl-1,2 diisoheptadecanoylglycerol <=> UDP + Diglucosyl-1,2 diisoheptadecanoylglycerol | cytosol | - | 272563_._8_._peg_._2852 | -
rxn09992_c: 6-phospho-beta-glucosidase | H2O + Salicin-6P => D-glucose-6-phosphate + Saligenin | cytosol | - | 272563_._8_._peg_._3011 or 272563_._8_._peg_._3223 or 272563_._8_._peg_._3239 or 272563_._8_._peg_._3240 or 272563_._8_._peg_._3259 or 272563_._8_._peg_._3269 or 272563_._8_._peg_._3275 or 272563_._8_._peg_._3281 or 272563_._8_._peg_._409 or 272563_._8_._peg_._856 | -
rxn10253_c: isoheptadecanoyl-Diacylglycerol kinase | ATP + 1,2-Diisoheptadecanoyl-sn-glycerol => ADP + 1,2-diisoheptadecanoyl-sn-glycerol 3-phosphate | cytosol | 2.7.1.107 | 272563_._8_._peg_._2559 | -
rxn10220_c: isoheptadecanoyl-phosphatidate cytidylyltransferase | CTP + 1,2-diisoheptadecanoyl-sn-glycerol 3-phosphate <=> PPi + H+ + CDP-1,2-diisoheptadecanoylglycerol | cytosol | 2.7.7.41 | 272563_._8_._peg_._2247 | -
rxn09996_c: teichuronic acid (n=45), unlinked, GalNAc-GlcA repeated | 45 UDPglucuronate + 45 UDP-N-acetyl-D-galactosamine <=> 45 UDP + 45 UMP + teichuronic acid (GlcA + GalNac, 45 repeating unit) | cytosol | - | 272563_._8_._peg_._2899 or 272563_._8_._peg_._2901 | -
rxn09341_c: UDP-N-acetyl-D-glucosamine pyrophosphohydrolase (periplasm) | H2O + UDP-N-acetylglucosamine <=> 2 H+ + UMP + N-Acetyl-D-glucosamine1-phosphate | cytosol | 3.6.1.45 | - | -
rxn01754_c: ATP:erythritol 4-phosphotransferase | ATP + Phycite => ADP + D-Erythritol 4-phosphate | cytosol | 2.7.1.27 | 272563_._8_._peg_._1453 or 272563_._8_._peg_._778 | -
rxn05460_c: 3-Oxooctodecanoyl-ACP:malonyl-[acyl-carrier-protein] C-acyltransferase (decarboxylating) | hexadecanoyl-acp + Malonyl-acyl-carrierprotein- => CO2 + ACP + 3-Oxooctodecanoyl-ACP | cytosol | 2.3.1.0 | 272563_._8_._peg_._1238 and 272563_._8_._peg_._1243 | -
rxn08793_c: L-Lactate dehydrogenase (menaquinone) | L-Lactate + Menaquinone 8 => Pyruvate + Menaquinol 8 | cytosol | 1.1.2.3 | 272563_._8_._peg_._2278 | -
rxn10257_c: anteisopentadecanoyl-Diacylglycerol kinase | ATP + 1,2-Dianteisopentadecanoyl-sn-glycerol => ADP + 1,2-dianteisopentadecanoyl-sn-glycerol 3-phosphate | cytosol | 2.7.1.107 | 272563_._8_._peg_._2559 | -
rxn10224_c: anteisopentadecanoyl-phosphatidate cytidylyltransferase | CTP + 1,2-dianteisopentadecanoyl-sn-glycerol 3-phosphate <=> PPi + H+ + CDP-1,2-dianteisopentadecanoylglycerol | cytosol | 2.7.7.41 | 272563_._8_._peg_._2247 | -
rxn08840_c: Lysophospholipase L2 (2-acylglycerophosphoethanolamine, n-C14:1) | H2O + 2-Acyl-sn-glycero-3-phosphoethanolamine tetradec-7-enoyl => H+ + Glycerophosphoethanolamine + tetradecenoate | cytosol | 3.1.1.5 | (272563_._8_._peg_._1647 or 272563_._8_._peg_._618) or 272563_._8_._peg_._1645 | -
rxn04032_c: cyclic-imide amidohydrolase (decyclicizing) | H2O + Maleimide <=> H+ + Maleamate | cytosol | 3.5.2.16 | 272563_._8_._peg_._2190 or 272563_._8_._peg_._3329 | -
rxn05247_c: FACOAL140(ISO) | ATP + CoA + fa1 => PPi + AMP + fa1coa | cytosol | 6.2.1.3 | 272563_._8_._peg_._3114 | -
rxn06750_c: rxn06750 | CMP-N-acetylneuraminate + GM2 <=> CMP + H+ + GD2 | cytosol | 2.4.99.8 | 272563_._8_._peg_._1264 | -
rxn09978_c: beta-glucosidase (methyl-alpha-D-glucoside) | H2O + alpha-Methyl-D-glucoside <=> D-Glucose + Methanol | cytosol | 3.2.1.21 | 272563_._8_._peg_._409 or 272563_._8_._peg_._856 | -
rxn00223_c: D-glucose aldose-ketose-isomerase | D-Glucose <=> D-Fructose | cytosol | 5.3.1.5 | 272563_._8_._peg_._3208 or 272563_._8_._peg_._3438 | -
rxn00547_c: ATP:D-fructose 6-phosphotransferase | ATP + D-Fructose => ADP + H+ + D-fructose-6-phosphate | cytosol | 2.7.1.1, 2.7.1.4 | 272563_._8_._peg_._1895 | -
rxn09979_c: beta-glucosidase | H2O + beta-Methylglucoside <=> D-Glucose + Methanol | cytosol | 3.2.1.21 | 272563_._8_._peg_._409 or 272563_._8_._peg_._856 | -
rxn05379_c: 12-methyl-tetra-decanoyl-ACP:malonyl-[acyl-carrier-protein] C-acyltransferase (decarboxylating) | Malonyl-acyl-carrierprotein- + 12-methyl-tetra-decanoyl-ACP => CO2 + ACP + 14-methyl-3-oxo-hexa-decanoyl-ACP | cytosol | 2.3.1.0 | 272563_._8_._peg_._1238 and 272563_._8_._peg_._1243 | -
rxn08655_c: Glycolate oxidase | Glycolate + Ubiquinone-8 <=> Glyoxalate + Ubiquinol-8 | cytosol | - | 272563_._8_._peg_._1231 | -
rxn05734_c: aldehyde dehydrogenase (glyoxylate, NAD) | H2O + NAD + Glyoxalate <=> NADH + 2 H+ + Oxalate | cytosol | - | 272563_._8_._peg_._2321 | -
rxn03892_c: PPTT | Isopentenyldiphosphate + pendp => PPi + H+ + all-trans-Hexaprenyl diphosphate | cytosol | 2.5.1.-, 2.5.1.33 | 272563_._8_._peg_._3425 | -
rxn03891_c: trans-hexaprenyltranstransferase | Isopentenyldiphosphate + all-trans-Hexaprenyl diphosphate => PPi + H+ + all-trans-Heptaprenyl diphosphate | cytosol | 2.5.1.-, 2.5.1.30 | 272563_._8_._peg_._3425 | -
rxn05252_c: FACOAL170(ISO) | ATP + CoA + fa11 => PPi + AMP + fa11coa | cytosol | 6.2.1.3 | 272563_._8_._peg_._3114 | -
rxn02362_c: cyclic 2,3-diphosphoglycerate synthase | ATP + DPG => ADP + Phosphate + H+ + cDPG | cytosol | 4.6.1.- | 272563_._8_._peg_._57 | -
rxn06728_c: CMP-N-acetylneuraminate:alpha-N-acetylneuraminyl-2,3-beta-D-galactoside alpha-2,8-N-acetylneuraminyltransferase | CMP-N-acetylneuraminate + alpha-N-Acetylneuraminyl-2,3-beta-D-galactosyl-R <=> CMP + H+ + alpha-N-Acetylneuraminyl-2,8-alpha-N-acetylneuraminyl-2,3-beta-D- galactosyl-R | cytosol | 2.4.99.8 | 272563_._8_._peg_._1264 | -
rxn08808_c: Lysophospholipase L1 (2-acylglycerophosphoethanolamine, n-C18:0) (periplasm) | H2O + H+ + L-2-Lysophosphatidylethanolamine => Glycerophosphoethanolamine + ocdca | cytosol | 3.1.1.5 | (272563_._8_._peg_._1647 or 272563_._8_._peg_._618) or 272563_._8_._peg_._1645 | -
rxn10288_c: isohexadecanoyl-UDP-glucosyltransferase (monoglucosyl) | UDP-glucose + 1,2-Diisohexadecanoyl-sn-glycerol <=> UDP + Monoglucosyl-1,2 diisohexadecanoylglycerol | cytosol | - | 272563_._8_._peg_._2852 | -
rxn10279_c: isohexadecanoyl-UDP-glucosyltransferase (diglucosyl) | UDP-glucose + Monoglucosyl-1,2 diisohexadecanoylglycerol <=> UDP + Diglucosyl-1,2 diisohexadecanoylglycerol | cytosol | - | 272563_._8_._peg_._2852 | -
rxn03002_c: S-Methyl-3-phospho-1-thio-D-glycerate phosphohydrolase | H2O + S-Methyl-3-phospho-1-thio-D-glycerate <=> Phosphate + H+ + S-Methyl-1-thio-D-glycerate | cytosol | 3.1.3.14 | 272563_._8_._peg_._3777 | -
rxn05249_c: FACOAL150(ISO) | ATP + CoA + fa3 => PPi + AMP + fa3coa | cytosol | 6.2.1.3 | 272563_._8_._peg_._3114 | -
rxn05375_c: 10-methyl-dodecanoyl-ACP:malonyl-[acyl-carrier-protein] C-acyltransferase (decarboxylating) | Malonyl-acyl-carrierprotein- + 10-methyl-dodecanoyl-ACP => CO2 + ACP + 12-methyl-3-oxo-tetra-decanoyl-ACP | cytosol | 2.3.1.0 | 272563_._8_._peg_._1238 and 272563_._8_._peg_._1243 | -
rxn01241_c: Dihydrolipoamide:NAD+ oxidoreductase | NAD + Dihydrolipoamide <=> NADH + H+ + Lipoamide | cytosol | 1.8.1.4 | 272563_._8_._peg_._760 or 272563_._8_._peg_._48 or 272563_._8_._peg_._3153 | -
rxn08656_c: Glycolate oxidase | Glycolate + Menaquinone 8 => Glyoxalate + Menaquinol 8 | cytosol | - | 272563_._8_._peg_._1231 | -
rxn08819_c: Lysophospholipase L2 (2-acylglycerophosphotidate, n-C14:1) | H2O + 2-tetradec-7-enoyl-sn-glycerol 3-phosphate => 2 H+ + Glycerol-3-phosphate + tetradecenoate | cytosol | 3.1.1.5 | (272563_._8_._peg_._1647 or 272563_._8_._peg_._618) or 272563_._8_._peg_._1645 | -
rxn14300_c: acyl-CoA:pseudotropine O-acyltransferase | Pseudotropine + Acyl-CoA <=> CoA + H+ + O-Acylpseudotropine | cytosol | 2.3.1.186 | 272563_._8_._peg_._128 | -
rxn08294_c: diacylglycerol kinase (n-C12:0) | ATP + 1,2-Diacyl-sn-glycerol didodecanoyl => ADP + 1,2-didodecanoyl-sn-glycerol 3-phosphate | cytosol | 2.7.1.107 | 272563_._8_._peg_._2559 | -
rxn08306_c: CDP-diacylglycerol synthetase (n-C12:0) | CTP + 1,2-didodecanoyl-sn-glycerol 3-phosphate <=> PPi + H+ + CDP-1,2-didodecanoylglycerol | cytosol | 2.7.7.41 | 272563_._8_._peg_._2247 | -
rxn00608_c: 6-phospho-beta-D-glucosyl-(1->4)-D-glucose 6-phosphoglucohydrolase | H2O + cellobiose 6-phoshate => D-Glucose + D-glucose-6-phosphate | cytosol | 3.2.1.86 | (272563_._8_._peg_._3011 or 272563_._8_._peg_._3223 or 272563_._8_._peg_._3239 or 272563_._8_._peg_._3240 or 272563_._8_._peg_._3259 or 272563_._8_._peg_._3269 or 272563_._8_._peg_._3275 or 272563_._8_._peg_._3281 or 272563_._8_._peg_._409 or 272563_._8_._peg_._856) or (272563_._8_._peg_._3011 or 272563_._8_._peg_._3223 or 272563_._8_._peg_._3239 or 272563_._8_._peg_._3240 or 272563_._8_._peg_._3259 or 272563_._8_._peg_._3269 or 272563_._8_._peg_._3275 or 272563_._8_._peg_._3281 or 272563_._8_._peg_._409 or 272563_._8_._peg_._856) | -
rxn10052_c: adenylate kinase (Inorganic triphosphate) | AMP + Triphosphate <=> ADP + PPi | cytosol | - | 272563_._8_._peg_._105 | -
rxn10286_c: isopentadecanoyl-UDP-glucosyltransferase (monoglucosyl) | UDP-glucose + 1,2-Diisopentadecanoyl-sn-glycerol <=> UDP + Monoglucosyl-1,2 diisopentadecanoylglycerol | cytosol | - | 272563_._8_._peg_._2852 | -
rxn10277_c: isopentadecanoyl-UDP-glucosyltransferase (diglucosyl) | UDP-glucose + Monoglucosyl-1,2 diisopentadecanoylglycerol <=> UDP + Diglucosyl-1,2 diisopentadecanoylglycerol | cytosol | - | 272563_._8_._peg_._2852 | -
rxn05421_c: 8-methyl-nonanoyl-ACP:malonyl-[acyl-carrier-protein] C-acyltransferase (decarboxylating) | Malonyl-acyl-carrierprotein- + 8-methyl-nonanoyl-ACP => CO2 + ACP + 10-methyl-3-oxo-undecanoyl-ACP | cytosol | 2.3.1.0 | 272563_._8_._peg_._1238 and 272563_._8_._peg_._1243 | -
rxn09296_c: hydrogen peroxide reductase (thioredoxin) | H2O2 + trdrd => 2 H2O + trdox | cytosol | 1.11.1.- | Thioredoxin or Thioredoxin or Thioredoxin | -
rxn00950_c: Cystathionine L-homocysteine-lyase (deaminating) | H2O + Cystathionine => NH3 + Pyruvate + Homocysteine | cytosol | 4.4.1.8 | 272563_._8_._peg_._2821 or 272563_._8_._peg_._2860 | -
rxn10255_c: isotetradecanoyl-Diacylglycerol kinase | ATP + 1,2-Diisotetradecanoyl-sn-glycerol => ADP + 1,2-diisotetradecanoyl-sn-glycerol 3-phosphate | cytosol | 2.7.1.107 | 272563_._8_._peg_._2559 | -
rxn10222_c: isotetradecanoyl-phosphatidate cytidylyltransferase | CTP + 1,2-diisotetradecanoyl-sn-glycerol 3-phosphate <=> PPi + H+ + CDP-1,2-diisotetradecanoylglycerol | cytosol | 2.7.7.41 | 272563_._8_._peg_._2247 | -
rxn06517_c: S-Alkyl-L-cysteine S-oxide alkyl-sulfenate-lyase | S-Alkyl-L-cysteine S-oxide <=> Dehydroalanine + Alkyl sulfenate | cytosol | 4.4.1.4 | 272563_._8_._peg_._2821 or 272563_._8_._peg_._2860 | -
rxn08657_c: Glycolate oxidase | Glycolate + 2-Demethylmenaquinone 8 => Glyoxalate + 2-Demethylmenaquinol 8 | cytosol | - | 272563_._8_._peg_._1231 | -
rxn00905_c: 2-dehydropantoate formaldehyde-lyase (3-methyl-2-oxobutanoate-forming) | 2-Dehydropantoate <=> Formaldehyde + 3-Methyl-2-oxobutanoate | cytosol | 2.1.2.11, 4.1.2.12 | 272563_._8_._peg_._241 or 272563_._8_._peg_._879 | -
rxn03618_c: formaldehyde:NAD+ oxidoreductase (mycothiol-formylating) | NAD + Formaldehyde + Mycothiol <=> NADH + H+ + S-Formylmycothiol | cytosol | 1.2.1.-, 1.2.1.66 | 272563_._8_._peg_._3377 | -
rxn05425_c: 10-methyl-undecanoyl-ACP:malonyl-[acyl-carrier-protein] C-acyltransferase (decarboxylating) | Malonyl-acyl-carrierprotein- + 10-methyl-undecanoyl-ACP => CO2 + ACP + 12-methyl-3-oxo-tridecanoyl-ACP | cytosol | 2.3.1.0 | 272563_._8_._peg_._1238 and 272563_._8_._peg_._1243 | -
rxn08298_c: diacylglycerol kinase (n-C16:1) | ATP + 1,2-Diacyl-sn-glycerol dihexadec-9-enoyl => ADP + 1,2-dihexadec-9-enoyl-sn-glycerol 3-phosphate | cytosol | 2.7.1.107 | 272563_._8_._peg_._2559 | -
rxn08310_c: CDP-diacylglycerol synthetase (n-C16:1) | CTP + 1,2-dihexadec-9-enoyl-sn-glycerol 3-phosphate <=> PPi + H+ + CDP-1,2-dihexadec-9-enoylglycerol | cytosol | 2.7.7.41 | 272563_._8_._peg_._2247 | -
rxn11584_c: rxn11584 | H2O + Aryl dialkyl phosphate <=> H+ + Phenol + Dialkyl phosphate | cytosol | 3.1.8.1 | 272563_._8_._peg_._2977 | -
EX_cpd11574_e: Molybdate exchange | => | several | - | - | -
EX_cpd10516_e: fe3 exchange | => | several | - | - | -
EX_cpd01188_e: Lanosterol exchange | => | several | - | - | -
EX_cpd00028_e: Heme exchange | => | several | - | - | -
EX_cpd00010_e: CoA exchange | => | several | - | - | -
EX_cpd00048_e: Sulfate exchange | => | several | - | - | -
EX_cpd11606_e: Menaquinone 7 exchange | => | several | - | - | -
rxn04937_c: Lactaldehyde:NAD+ oxidoreductase | NAD + L-Lactaldehyde <=> NADH + H+ + 2-Oxopropanal | cytosol | 1.1.1.283 | CD630_35150 | -
R01103_c: Raffinose galactohydrolase | H2O + Melezitose => D-Glucose + 3-O-alpha-D-Glucopyranosyl-D-fructose | cytosol | - | K07406 | -
turanose_isomerization_c: Turanose isomerization | 3-O-alpha-D-Glucopyranosyl-D-fructose <=> Sucrose | cytosol | - | - | -
rxn32054_c: 4-Hydroxy-L-proline:NADP+ 5-oxidoreductase | NADP + 4-hydroxyproline => H2O + NADPH + 1-Pyrroline-5-carboxylate | cytosol | 1.5.1.2 | - | -
R01174_1_c: Phosphate butyryltransferase | ADP + Phosphate + H+ + Isovaleryl-CoA => ATP + CoA + Isovaleric acid | cytosol | - | CD630_01120 | -
R01174_3_c: Phosphate butyryltransferase | ADP + Phosphate + H+ + 2-Methylbutyryl-CoA => ATP + CoA + 2-Methylbutyrate | cytosol | - | CD630_01120 | -
rxn20606_c: D-proline reductase | NADH + H+ + D-Proline => NAD + 5-Aminopentanoate | cytosol | 1.21.4.1 | CD630_32440 | -
rxn13022_c: 3-isopropylmalate dehydrogenase | NADH + CO2 + 4MOP <=> NAD + 2-Isopropylmalate | cytosol | - | CD630_03940 | -
R11462_c: 4-methylpentanoyl-CoA:(R)-2-hydroxy-4-methylpentanoate CoA-transferase [EC:2.8.3.24] | Isocaproyl-CoA + H+ + 2-Isopropylmalate <=> Isocaproate + Formate + (2R)-2-hydroxy-4-methylpentanoyl-CoA(4-) | cytosol | - | CD630_03950 | -
K20025_c: (R)-2-hydroxyisocaproyl-CoA dehydratase | 6 H+ + (2R)-2-hydroxy-4-methylpentanoyl-CoA(4-) => Isocaproyl-CoA + H2O | cytosol | - | CD630_03980 and CD630_03970 | -
R11076_c: (R)-2-hydroxyisocaproyl-CoA dehydratase | 4 H+ + (2R)-2-hydroxy-4-methylpentanoyl-CoA(4-) <=> Isocaprenoyl-CoA + H2O | cytosol | - | CD630_03960 and CD630_03970 and CD630_03980 | -
K03839_c: flavodoxin I | 2 H+ + Phenylpyruvate <=> H2O + Cinnamic acid | cytosol | - | EC_1_14_12_19 | -
rxn07124_c: p-Hydroxyphenylacetate decarboxylase | H2O + p-hydroxyphenylpyruvate <=> CO2 + 4-Hydroxymandelate | cytosol | - | CD630_01550 | -
rxn13713_c: 4-hydroxybutyrate CoA transferase | Butyryl-CoA + 4-Hydroxybutanoate <=> Butyrate + 4-Hydroxybutyryl-CoA | cytosol | - | CD630_23390 | -
dna_rxn: DNA replication | H2O + 4.39 ATP + 1.075 dATP + 0.44 dGTP + 0.44 dCTP + 1.075 TTP => 4.39 ADP + 4.39 PPi + DNA replication | cytosol | - | - | -
rna_rxn: RNA transcription | H2O + 1.146 ATP + 0.548 GTP + 0.329 CTP + 0.892 UTP => 1.25 ADP + 1.25 Phosphate + PPi + RNA transcription | cytosol | - | - | -
teichoicacid_rxn: Teichoic acid biosynthesis | CDPglycerol + N-Acetyl-beta-D-mannosaminyl-1,4-N-acetyl-D- glucosaminyldiphosphoundecaprenol => CMP + Teichoic acid | cytosol | - | CD630_02440 | -
cellwall_rxn: Cell wall biosynthesis | 0.019 Teichoic acid + 1.363 generic peptidoglycan (mass) => Cell Wall polymer | cytosol | - | - | -
peptidoglycan_rxn: Peptidoglycan synthesis | H2O + 4.425 ATP + 1.064 Undecaprenyl-diphospho-N-acetylmuramoyl-(N-acetylglucosamine)-L-alanyl-gamma-D-glutamyl-L-lysyl-D-alanyl-D-alanine + 1.064 Undecaprenyl-diphospho-N-acetylmuramoyl--N-acetylglucosamine-L-ala-D-glu-meso-2-6-diaminopimeloyl-D-ala-D-ala => 4.425 ADP + 4.425 Phosphate + 0.8 D-Alanine + Bactoprenyl diphosphate + generic peptidoglycan (mass) | cytosol | - | CD630_26510 | -
rxn10317_c: myristoyl-lipoteichoic acid synthesis (n=24), unlinked, D-alanine substituted | 24 ATP + 24 D-Alanine + Myristoyllipoteichoic acid (n=24), linked, unsubstituted => 24 PPi + 24 AMP + 50 H+ + Myristoyllipoteichoic acid (n=24), linked, D-alanine substituted | cytosol | - | 272563_._8_._peg_._2983 | -
rxn10322_c: isopentadecanoyl-lipoteichoic acid synthesis (n=24), unlinked, D-alanine substituted | 24 ATP + 24 D-Alanine + Isopentadecanoyllipoteichoic acid (n=24), linked, unsubstituted => 24 PPi + 24 AMP + 48 H+ + Isopentadecanoyllipoteichoic acid (n=24), linked, D-alanine substituted | cytosol | - | 272563_._8_._peg_._2983 | -
rxn10321_c: isotetradecanoyl-lipoteichoic acid synthesis (n=24), unlinked, D-alanine substituted | 24 ATP + 24 D-Alanine + Isotetradecanoyllipoteichoic acid (n=24), linked, unsubstituted => 24 PPi + 24 AMP + 48 H+ + Isotetradecanoyllipoteichoic acid (n=24), linked, D-alanine substituted | cytosol | - | 272563_._8_._peg_._2983 | -
rxn10316_c: palmitoyl-lipoteichoic acid synthesis (n=24), unlinked, D-alanine substituted | 24 ATP + 24 D-Alanine + Palmitoyllipoteichoic acid (n=24), linked, unsubstituted => 24 PPi + 24 AMP + 48 H+ + Palmitoyllipoteichoic acid (n=24), linked, D-alanine substituted | cytosol | - | 272563_._8_._peg_._2983 | -
rxn10324_c: isohexadecanoyl-lipoteichoic acid synthesis (n=24), unlinked, D-alanine substituted | 24 ATP + 24 D-Alanine + Isohexadecanoyllipoteichoic acid (n=24), linked, unsubstituted => 24 PPi + 24 AMP + 48 H+ + Isohexadecanoyllipoteichoic acid (n=24), linked, D-alanine substituted | cytosol | - | 272563_._8_._peg_._2983 | -
rxn10323_c: anteisopentadecanoyl-lipoteichoic acid synthesis (n=24), unlinked, D-alanine substituted | 24 ATP + 24 D-Alanine + Anteisopentadecanoyllipoteichoic acid (n=24), linked, unsubstituted => 24 PPi + 24 AMP + 47 H+ + Anteisopentadecanoyllipoteichoic acid (n=24), linked, D-alanine substituted | cytosol | - | 272563_._8_._peg_._2983 | -
rxn10191_c: D-alanine-poly(phosphoribitol) ligase | 45 ATP + 45 D-Alanine + Prenol-45n teichoic acid => 45 PPi + 45 AMP + 90 H+ + Prenol-45n teichoic acid-alanine substituted | cytosol | 6.1.1.13 | 272563_._8_._peg_._2980 and 272563_._8_._peg_._2981 and 272563_._8_._peg_._2983 | -
cofactor_rxn: Cofactor Pool | 0.005 ATP + 0.01433 NAD + 0.00033 NADH + 0.00267 NADPH + 0.00087 NADP + 0.005 ADP + 0.9947 Phosphate + 0.0004 CoA + 0.005 PPi + 0.00067 FAD + 0.00033 Acetyl-CoA + 0.005 Mn2+ + 0.005 GDP + 0.005 GTP + 0.005 Ca2+ + 0.005 Cl- + 0.005 BIOT + 0.005 Co2+ + 0.005 K+ + 0.005 Mg + 0.005 Pyridoxol + 0.005 PAN + 0.005 Na+ + 0.005 Fe2+ => Cofactor Pool | cytosol | - | - | -
rxn05293_c: 2C-methyl-D-erythritol 2,4 cyclodiphosphate dehydratase | NADH + H+ + 2-C-methyl-D-erythritol2-4-cyclodiphosphate => H2O + NAD + 1-Hydroxy-2-methyl-2-butenyl 4-diphosphate | cytosol | - | - | -
rxn13139_c: Nucleoside triphosphatase | 3 H2O + GTP <=> 3 Phosphate + 3 H+ + Guanosine | cytosol | - | - | -
rxn13140_c: Nucleoside triphosphatase | 3 H2O + dGTP <=> 3 Phosphate + 3 H+ + Deoxyguanosine | cytosol | - | - | -
rxn10484_c: diaminopimelate dehydrogenase | NADPH + NH3 + 2 H+ + tetrahydrodipicolinate <=> NADP + meso-2,6-Diaminopimelate | cytosol | - | - | -
rxn10053_c: phosphoribosylaminoimidazole carboxylase (ATP-dependent) | H2O + ATP + CO2 + AIR <=> ADP + Phosphate + 2 H+ + 5'-Phosphoribosyl-4-carboxy-5-aminoimidazole | cytosol | - | - | -
rxn06672_c: biotin-carboxyl-carrier-protein:carbon-dioxide ligase (ADP-forming) | ATP + H2CO3 + Holo-[carboxylase] => ADP + Phosphate + H+ + Carboxybiotin-carboxyl-carrier protein | cytosol | 6.3.4.14 | 272563_._8_._peg_._2034 and 272563_._8_._peg_._2035 and 272563_._8_._peg_._3728 | -
rxn06673_c: Acetyl-CoA:carbon-dioxide ligase (ADP-forming) | Acetyl-CoA + Carboxybiotin-carboxyl-carrier protein => Malonyl-CoA + Holo-[carboxylase] | cytosol | 6.4.1.2 | 272563_._8_._peg_._2032 and 272563_._8_._peg_._2033 | -
rxn08297_c: diacylglycerol kinase (n-C16:0) | ATP + 1,2-Diacyl-sn-glycerol dihexadecanoyl => ADP + 1,2-dihexadecanoyl-sn-glycerol 3-phosphate | cytosol | 2.7.1.107 | 272563_._8_._peg_._2559 | -
rxn08309_c: CDP-diacylglycerol synthetase (n-C16:0) | CTP + 1,2-dihexadecanoyl-sn-glycerol 3-phosphate <=> PPi + H+ + CDP-1,2-dihexadecanoylglycerol | cytosol | 2.7.7.41 | 272563_._8_._peg_._2247 | -
rxn09065_c: Phosphatidate phosphatase (n-C16:0) | H2O + 1,2-dihexadecanoyl-sn-glycerol 3-phosphate <=> Phosphate + H+ + 1,2-Diacyl-sn-glycerol dihexadecanoyl | cytosol | 3.1.3.4 | - | -
rxn10280_c: palmitoyl-UDP-glucosyltransferase (monoglucosyl) | UDP-glucose + 1,2-Diacyl-sn-glycerol dihexadecanoyl <=> UDP + Monoglucosyl-1,2 dipalmitoylglycerol | cytosol | - | 272563_._8_._peg_._2852 | -
rxn10271_c: palmitoyl-UDP-glucosyltransferase (diglucosyl) | UDP-glucose + Monoglucosyl-1,2 dipalmitoylglycerol <=> UDP + Diglucosyl-1,2 dipalmitoylglycerol | cytosol | - | 272563_._8_._peg_._2852 | -
rxn08615_c: glycogen synthase (ADPGlc) | ADPglucose + glycogen(n-1) <=> ADP + Glycogen | cytosol | 2.4.1.21 | 272563_._8_._peg_._923 | -
rxn05740_c: 1,4-alpha-glucan-branching enzyme | Phosphate + Glycogen <=> Glucose-1-phosphate + glycogen(n-1) | cytosol | - | 272563_._8_._peg_._924 | -
rxn10272_c: myristoyl-UDP-glucosyltransferase (diglucosyl) | UDP-glucose + Monoglucosyl-1,2 dimyristoylglycerol <=> UDP + Diglucosyl-1,2 dimyristoylglycerol | cytosol | - | 272563_._8_._peg_._2852 | -
rxn10281_c: myristoyl-UDP-glucosyltransferase (monoglucosyl) | UDP-glucose + 1,2-Diacyl-sn-glycerol ditetradecanoyl <=> UDP + Monoglucosyl-1,2 dimyristoylglycerol | cytosol | - | 272563_._8_._peg_._2852 | -
rxn08307_c: CDP-diacylglycerol synthetase (n-C14:0) | CTP + 1,2-ditetradecanoyl-sn-glycerol 3-phosphate <=> PPi + H+ + CDP-1,2-ditetradecanoylglycerol | cytosol | 2.7.7.41 | 272563_._8_._peg_._2247 | -
rxn08295_c: diacylglycerol kinase (n-C14:0) | ATP + 1,2-Diacyl-sn-glycerol ditetradecanoyl => ADP + 1,2-ditetradecanoyl-sn-glycerol 3-phosphate | cytosol | 2.7.1.107 | 272563_._8_._peg_._2559 | -
rxn09063_c: Phosphatidate phosphatase (n-C14:0) | H2O + 1,2-ditetradecanoyl-sn-glycerol 3-phosphate <=> Phosphate + H+ + 1,2-Diacyl-sn-glycerol ditetradecanoyl | cytosol | 3.1.3.4 | - | -